Amino Acid Metabolism in an organism or community that the file does not name
Subsystem of SRR9206042.asm1 (Gibbons-Lab/2021_microbiome_course_data), a genome-scale metabolic model of an organism or community that the file does not name. It holds 30 reactions and 20 genes.
The model file names no subsystems; reactions are grouped by the subsystem or pathway that their identifiers have in BiGG, VMH, KEGG or MetaCyc, so a group may be only a fragment of its pathway.

1. 2-Acetolactate methylmutase
   (S)-2-Acetolactate → 2-Oxo-3-hydroxyisovalerate  (cytosol)
   Genes: k141_0_35

2. (R)-2,3-Dihydroxy-3-methylbutanoate:NADP+ oxidoreductase
   (R)-2,3-Dihydroxy-3-methylbutanoate + NADP+ ⇌ 2-Oxo-3-hydroxyisovalerate + H+ + NADPH  (cytosol)
   Genes: k141_0_35

3. 2 methylbutanal dehydrogenase acid forming
   2 methylbutyraldehyde + H2O + NAD+ ⇌ 2 methyl butanoic acid + 2 H+ + NADH  (cytosol)

4. Acetolactate synthase, EC 2.2.1.6
   (S)-2-Acetolactate + Thiamine diphosphate ⇌ Hydroxy ethyl Thiamin diphosphate + Pyruvate  (cytosol)
   Genes: k141_0_33

5. O3-Acetyl-L-serine acetate-lyase (adding hydrogen sulfide)
   O-Acetyl-L-serine + Reduced thioredoxin + Thiosulfate → Acetate + L-Cysteine + Sulfite + Oxidized thioredoxin + H+  (cytosol)
   Genes: k141_8_100

6. L-alanine dehydrogenase, EC 1.4.1.1
   L-Alanine + H2O + NAD+ → H+ + NADH + Ammonium + Pyruvate  (cytosol)
   Genes: k141_57_228

7. Aspartate-semialdehyde dehydrogenase
   4-Phospho-L-aspartate + NADPH + H+ ⇌ L-Aspartate 4-semialdehyde + NADP+ + Phosphate  (cytosol)
   Genes: k141_44_421

8. Carboxyspermidine dehydrogenase, EC 1.5.1.43
   L-Aspartate 4-semialdehyde + H+ + NADPH + Putrescine → Carboxyspermidine + H2O + NADP+  (cytosol)
   Genes: k141_37_8

9. Carboxynorspermidine decarboxylase, EC 4.1.1.96
   Carboxyspermidine + H+ → CO2 + Spermidine  (cytosol)
   Genes: k141_37_10

10. Carbamoyl-phosphate synthase (glutamine-hydrolysing)
   2 ATP + L-Glutamine + H2O + Bicarbonate → 2 ADP + Carbamoyl phosphate + L-Glutamate + 2 H+ + Phosphate  (cytosol)
   Genes: k141_8_179 and k141_8_180

11. Chorismate synthase
   5-O-(1-Carboxyvinyl)-3-phosphoshikimate → Chorismate + Phosphate  (cytosol)
   Genes: k141_12_17

12. Homocitrate synthase
   Acetyl-CoA + 2-Oxoglutarate + H2O + 2 H+ → CoA + 2 Hydroxybutane 1 2 4 tricarboxylate C7H7O7  (cytosol)
   Genes: k141_0_25

13. Homoserine kinase
   ATP + L-Homoserine → ADP + O-Phospho-L-homoserine + H+  (cytosol)
   Genes: k141_0_31

14. 3-isopropylmalate dehydrogenase
   3-Carboxy-2-hydroxy-4-methylpentanoate + NAD+ → (2S)-2-isopropyl-3-oxosuccinate + H+ + NADH  (cytosol)
   Genes: k141_0_29

15. (2S)-2-isopropyl-3-oxosuccinate decarboxylation (spontaneous)
   (2S)-2-isopropyl-3-oxosuccinate + H+ → 4-Methyl-2-oxopentanoate + CO2  (cytosol)

16. L-Aspartate 2-oxoglutarate aminotransferase
   L-Arogenate + Oxaloacetate ⇌ L-Aspartate + Prephenate + H+  (cytosol)
   Genes: k141_42_30

17. Argininosuccinate synthase, reversible
   L-Aspartate + ATP + L-Citrulline → AMP + N(omega)-(L-Arginino)succinate + Diphosphate + H+  (cytosol)
   Genes: k141_64_211

18. L-Histidinol NAD oxidoreductase
   L-Histidinol + NAD+ → H+ + L-Histidinal + NADH  (cytosol)
   Genes: k141_42_29

19. L-Histidinal NAD oxidoreductase
   H2O + L-Histidinal + NAD+ → 2 H+ + L-Histidine + NADH  (cytosol)
   Genes: k141_42_29

20. Ornithine cyclodeaminase
   Ornithine → Ammonium + L-Proline  (cytosol)
   Genes: k141_64_202

21. Phosphoribosyl-ATP pyrophosphatase
   H2O + 1-(5-Phosphoribosyl)-ATP → Diphosphate + 1-(5-Phosphoribosyl)-AMP + H+  (cytosol)
   Genes: k141_42_35

22. 2 oxobutanoyl coa phosphotransacetylation
   2-Methylbutanoyl-CoA + Phosphate → 2 methylbutanoyl p + CoA  (cytosol)

23. 2 methylbutanoyl p acyl kinase
   2 methylbutanoyl p + ADP → 2 methyl butanoic acid + ATP  (cytosol)
   Genes: k141_12_61

24. Isovaleryl coa phosphotransacetylation
   Isovaleryl-CoA + Phosphate → CoA + Isovaleryl phosphate  (cytosol)

25. Isovaleryl p acyl kinase
   ADP + Isovaleryl phosphate → 3 methylbutanoic acid + ATP  (cytosol)
   Genes: k141_12_61

26. Isobutyryl phosphotransacetylase
   Isobutyryl-CoA + Phosphate → CoA + Isobutyryl phosphate  (cytosol)

27. Isobutyryl p acyl kinase
   ADP + Isobutyryl phosphate → 2 methylpropanoic acid + ATP  (cytosol)
   Genes: k141_12_61

28. 2 methylpropanoic acid transport H symport
   2 methylpropanoic acid [cytosol] + H+ [cytosol] ⇌ 2 methylpropanoic acid [extracellular space] + H+ [extracellular space]

29. Phospho-threonine phosphatase
   H2O + L-Threonine O-3-phosphate ⇌ Phosphate + L-Threonine  (cytosol)

30. Shikimate kinase
   ATP + Shikimate → ADP + Shikimate 5-phosphate + H+  (cytosol)
   Genes: k141_42_174

Genes: k141_0_35, k141_12_61, k141_0_33, k141_8_100, k141_57_228, k141_64_211, k141_44_421, k141_8_179, k141_8_180, k141_12_17, k141_37_10, k141_37_8, k141_0_25, k141_0_31, k141_0_29, k141_42_30, k141_42_29, k141_64_202, k141_42_35, k141_42_174